One subsystem of 1806053.29 (emmamglass/PATHGENN), a genome-scale metabolic model of Corynebacterium diphtheriae bv. mitis: 8 reactions and 11 genes.
The model file names no subsystems; reactions are grouped by the subsystem or pathway that their identifiers have in BiGG, VMH, KEGG or MetaCyc, so a group may be only a fragment of its pathway.
Identifiers like cdi:DIP1088 are KEGG genes, often of other species, which seem to stand in for this genome's matching genes.

1. ATP:D-tagatose-6-phosphate 1-phosphotransferase, EC 2.7.1.11, 2.7.1.144, 2.7.1.56
   D-Tagatose 6-phosphate + ATP <-> D-Tagatose 1,6-biphosphate + ADP + H+  (cytosol)
   Genes: cdi:DIP1088

2. ATP:D-galactose 1-phosphotransferase, EC 2.7.1.6
   Galactose + ATP <-> D-Galactose 1-phosphate + ADP + H+  (cytosol)
   Genes: cde:CDHC02_0923 or cdp:CD241_1608

3. UDPglucose:alpha-D-galactose-1-phosphate uridylyltransferase, EC 2.7.7.12
   UDP-glucose + D-Galactose 1-phosphate <-> UDP-galactose + Glucose-1-phosphate  (cytosol)
   Genes: pir:VN12_13410 or cde:CDHC02_0922

4. 4-epimerase, EC 5.1.3.2
   UDP-glucose <-> UDP-galactose  (cytosol)
   Genes: halc:EY643_06555 or cde:CDHC02_1315

5. UDP-D-galactopyranose furanomutase, EC 5.4.99.9
   UDP-galactose <-> UDP-D-galacto-1,4-furanose  (cytosol)
   Genes: cdp:CD241_2092

6. Sucrose Alpha-Glucohydrolase, EC 3.2.1.10, 3.2.1.20, 3.2.1.26
   Sucrose + H2O <-> D-Fructose + ALPHA-D-GLUCOSE  (cytosol)
   Genes: dco:SAMEA4475696_1400 or cde:CDHC02_0477 or cdd:CDCE8392_0894

7. Stachyose Fructohydrolase, EC 3.2.1.26
   Stachyose + H2O <-> Manninotriose + D-Fructose  (cytosol)
   Genes: cdd:CDCE8392_0894

8. Raffinose Fructohydrolase, EC 3.2.1.26
   Melitose + H2O <-> Melibiose + D-Fructose  (cytosol)
   Genes: cdd:CDCE8392_0894

Genes: cdi:DIP1088, cde:CDHC02_0923, cdp:CD241_1608, pir:VN12_13410, cde:CDHC02_0922, halc:EY643_06555, cde:CDHC02_1315, dco:SAMEA4475696_1400, cde:CDHC02_0477, cdd:CDCE8392_0894, cdp:CD241_2092

Subsystem: Galactose metabolism